NAD metabolism in Vibrio sinaloensis AD032
Subsystem of AGORA2 Vibrio sinaloensis AD032, a genome-scale metabolic model of Vibrio sinaloensis AD032, version 2.01. It holds 16 reactions and 17 genes.

1. L-aspartate oxidase (ASPO1), EC 1.4.3.16
   L-aspartate + Water + O2 → Hydrogen peroxide + Ammonium + Oxaloacetate  (cytosol)
   Genes: RJ46_RS16635

2. L-aspartate oxidase (ASPO5), EC 1.4.3.16
   L-aspartate + Fumarate → proton + Iminoaspartate + Succinate  (cytosol)

3. quinolinate synthase (QULNS), EC 4.1.99.-
   Dihydroxyacetone phosphate + Iminoaspartate → 2 Water + hydrogenphosphate + quinolinate(2-)  (cytosol)
   Genes: RJ46_RS16195

4. Nicotinate-Nucleotide Diphosphorylase (Carboxylating) (NNDPR), EC 2.4.2.19
   2 proton + 5-Phospho-alpha-D-ribose 1-diphosphate + quinolinate(2-) → Carbon dioxide + Nicotinate D-ribonucleotide + Diphosphate  (cytosol)
   Genes: RJ46_RS13495

5. Nicotinate-Nucleotide Adenylyltransferase (NNATr), EC 2.7.7.1, 2.7.7.18
   ATP + proton + Nicotinate D-ribonucleotide → Deamino-NAD+ + Diphosphate  (cytosol)
   Genes: RJ46_RS12430

6. NAD synthase (nh3) (NADS1), EC 6.3.1.5, 6.3.5.1
   ATP + Deamino-NAD+ + Ammonium → AMP + proton + Nicotinamide adenine dinucleotide + Diphosphate  (cytosol)
   Genes: RJ46_RS12435

7. Nicotinate-nucleotide dimethylbenzimidazole phosphoribosyltransferase (NNDMBRT), EC 2.4.2.21
   5,6-Dimethylbenzimidazole + Nicotinate D-ribonucleotide → N1-(5-Phospho-alpha-D-ribosyl)-5,6-dimethylbenzimidazole + proton + Nicotinate  (cytosol)
   Genes: RJ46_RS09885

8. NAPRTase (NAPRT), EC 2.4.2.11
   proton + Nicotinate + 5-Phospho-alpha-D-ribose 1-diphosphate → Nicotinate D-ribonucleotide + Diphosphate  (cytosol)
   Genes: RJ46_RS10260

9. Nicotinate D-Ribonucleotide Phosphohydrolase (NT5C), EC 3.1.3.-, 3.1.3.5
   Water + Nicotinate D-ribonucleotide → Nicotinate D-ribonucleoside + hydrogenphosphate  (cytosol)
   Genes: RJ46_RS03120 or RJ46_RS07285 or RJ46_RS11930

10. nucleotide phosphatase (NP1_r), EC 2.4.2.1
   proton + Nicotinate + alpha-D-Ribose 1-phosphate ⇌ Nicotinate D-ribonucleoside + hydrogenphosphate  (cytosol)
   Genes: RJ46_RS09345 or RJ46_RS12710

11. L-aspartate oxidase (ASPO6), EC 1.4.3.16
   L-aspartate + O2 → Hydrogen peroxide + proton + Iminoaspartate  (cytosol)
   Genes: RJ46_RS16635

12. NAD Kinase (NADK), EC 2.7.1.23
   ATP + Nicotinamide adenine dinucleotide → ADP + proton + Nicotinamide adenine dinucleotide phosphate  (cytosol)
   Genes: RJ46_RS08385

13. NAD kinase (dTTP) (NADK2), EC 2.7.1.23
   dTTP + Nicotinamide adenine dinucleotide → dTDP + proton + Nicotinamide adenine dinucleotide phosphate  (cytosol)
   Genes: RJ46_RS08385

14. Purine-Nucleoside Phosphorylase (PNP), EC 2.4.2.-, 2.4.2.1
   hydrogenphosphate + N-Ribosylnicotinamide ⇌ proton + Nicotinamide + alpha-D-Ribose 1-phosphate  (cytosol)
   Genes: RJ46_RS09345 or RJ46_RS12710

15. nicotinamidase (NNAM), EC 3.5.1.19
   Water + Nicotinamide → Nicotinate + Ammonium  (cytosol)
   Genes: RJ46_RS10250

16. NAD(P) transhydrogenase (B-specific) (THD1), EC 1.6.1.1
   Nicotinamide adenine dinucleotide + Nicotinamide adenine dinucleotide phosphate - reduced ⇌ Nicotinamide adenine dinucleotide - reduced + Nicotinamide adenine dinucleotide phosphate  (cytosol)
   Genes: RJ46_RS04315 or RJ46_RS03265 or RJ46_RS03260

Genes: RJ46_RS16635, RJ46_RS08385, RJ46_RS12435, RJ46_RS10260, RJ46_RS10250, RJ46_RS12430, RJ46_RS09885, RJ46_RS13495, RJ46_RS09345, RJ46_RS12710, RJ46_RS03120, RJ46_RS07285, RJ46_RS11930, RJ46_RS16195, RJ46_RS04315, RJ46_RS03265, RJ46_RS03260